# Amino sugar and nucleotide sugar metabolism - Chlamydia muridarum Nigg 2 MCR
KEGG pathway cmn00520
Organism: Chlamydia muridarum Nigg 2 MCR (Prokaryotes > Bacteria > Chlamydiota > Chlamydia)
Projected from a reference pathway through KEGG orthologs, so not all of it need apply to this organism.
Class: Metabolism > Glycan biosynthesis and metabolism

## UDP-MurNAc biosynthesis, Fru-6P => UDP-MurNAc (module M00995, complete in this genome)
1) D-Fructose 6-phosphate => D-Glucosamine 6-phosphate. L-Glutamine + D-Fructose 6-phosphate <=> L-Glutamate + D-Glucosamine 6-phosphate (R00768, EC 2.6.1.16). Catalysed by glutamine---fructose-6-phosphate transaminase (isomerizing): BB17_01090.
2) D-Glucosamine 6-phosphate <=> alpha-D-Glucosamine 1-phosphate. alpha-D-Glucosamine 1-phosphate <=> D-Glucosamine 6-phosphate (R02060, EC 5.4.2.10). Catalysed by phosphoglucosamine mutase: glmM (BB17_01085).
3) alpha-D-Glucosamine 1-phosphate => N-Acetyl-alpha-D-glucosamine 1-phosphate. Acetyl-CoA + alpha-D-Glucosamine 1-phosphate <=> CoA + N-Acetyl-alpha-D-glucosamine 1-phosphate (R05332, EC 2.3.1.157). Catalysed by bifunctional UDP-N-acetylglucosamine pyrophosphorylase / glucosamine-1-phosphate N-acetyltransferase: BB17_04930.
4) N-Acetyl-alpha-D-glucosamine 1-phosphate => UDP-N-acetyl-alpha-D-glucosamine. UTP + N-Acetyl-alpha-D-glucosamine 1-phosphate <=> Diphosphate + UDP-N-acetyl-alpha-D-glucosamine (R00416, EC 2.7.7.23). Catalysed by UDP-N-acetylglucosamine/UDP-N-acetylgalactosamine diphosphorylase: BB17_00485; bifunctional UDP-N-acetylglucosamine pyrophosphorylase / glucosamine-1-phosphate N-acetyltransferase: BB17_04930.
5) UDP-N-acetyl-alpha-D-glucosamine => UDP-N-acetyl-3-(1-carboxyvinyl)-D-glucosamine. Phosphoenolpyruvate + UDP-N-acetyl-alpha-D-glucosamine <=> UDP-N-acetyl-3-(1-carboxyvinyl)-D-glucosamine + Orthophosphate (R00660, EC 2.5.1.7). Catalysed by UDP-N-acetylglucosamine 1-carboxyvinyltransferase: BB17_03945.
6) UDP-N-acetyl-3-(1-carboxyvinyl)-D-glucosamine => UDP-N-acetylmuramate. UDP-N-acetylmuramate + NAD+ <=> UDP-N-acetyl-3-(1-carboxyvinyl)-D-glucosamine + NADH + H+ (R03191, EC 1.3.1.98). Catalysed by UDP-N-acetylmuramate dehydrogenase: BB17_01175. Alternatively: UDP-N-acetylmuramate + NADP+ <=> UDP-N-acetyl-3-(1-carboxyvinyl)-D-glucosamine + NADPH + H+ (R03192, EC 1.3.1.98). Catalysed by UDP-N-acetylmuramate dehydrogenase: BB17_01175.

## Further reactions
- N-Acetyl-alpha-D-galactosamine 1-phosphate <=> UDP-N-acetyl-D-galactosamine. UTP + N-Acetyl-alpha-D-galactosamine 1-phosphate <=> Diphosphate + UDP-N-acetyl-D-galactosamine (R10183, EC 2.7.7.83). Catalysed by UDP-N-acetylglucosamine/UDP-N-acetylgalactosamine diphosphorylase: BB17_00485.
- D-Mannose 6-phosphate <=> D-Mannose 1-phosphate (R01818, EC 5.4.2.8). Catalysed by phosphomannomutase: BB17_03040.
- alpha-D-Glucose 6-phosphate <=> beta-D-Fructose 6-phosphate (R02740, EC 5.3.1.9). Catalysed by glucose-6-phosphate isomerase: BB17_03505.
- alpha-D-Glucose 6-phosphate <=> D-Fructose 6-phosphate (R13199, EC 5.3.1.9). Catalysed by glucose-6-phosphate isomerase: BB17_03505.
- D-Glucose 1-phosphate <=> ADP-glucose. ATP + D-Glucose 1-phosphate <=> Diphosphate + ADP-glucose (R00948, EC 2.7.7.27). Catalysed by glucose-1-phosphate adenylyltransferase: BB17_04160.

## Modules complete in this genome
- UDP-GlcNAc biosynthesis, prokaryotes, Fru-6P => UDP-GlcNAc (M00909)
- UDP-MurNAc biosynthesis, Fru-6P => UDP-MurNAc (M00995)
